De Novo Triacylglycerol Biosynthesis TG(20:1(11Z)/16:1(9Z)/20:1(11Z)) (SMP0155373, PW157042)

Organism: Bos taurus
Category: Metabolite Pathway / Metabolic
Propagated by homology from SMP0022693

Summary:
A triglyceride (TG, triacylglycerol, TAG, or triacylglyceride) is an ester derived from glycerol and three fatty acids. Triglycerides are the main constituents of body fat in humans and other animals, as well as vegetable fat. They are also present in the blood to enable the bidirectional transference of adipose fat and blood glucose from the liver, and are a major component of human skin oils. (Wikipedia) De novo biosynthesis of triglycerides is also known as the phosphatidic acid pathway, and it is mainly associated with the liver and adipose tissue. All membrane-localized enzymes are coloured dark green in the image. First, dihydroxyacetone phosphate (or glycerone phosphate) from glycolysis is used by the cytosolic enzyme glycerol-3-phosphate dehydrogenase [NAD(+)] to synthesize sn-glycerol 3-phosphate. Second, the mitochondrial outer membrane enzyme glycerol-3-phosphate acyltransferase esterifies an acyl-group to the sn-1 position of sn-glycerol 3-phosphate to form 1-acyl-sn-glycerol 3-phosphate (lysophosphatidic acid or LPA). The next three steps are localized to the endoplasmic reticulum membrane. The enzyme 1-acyl-sn-glycerol-3-phosphate acyltransferase converts LPA into phosphatidic acid (1,2-diacyl-sn-glycerol 3-phosphate) by esterifying an acyl-group to the sn-2 position of the glycerol backbone. Next, magnesium-dependent phosphatidate phosphatase catalyzes the conversion of phosphatidic acid into diacylglycerol. Last, the enzyme diacylglycerol O-acyltransferase synthesizes triacylglycerol from diacylglycerol and a fatty acyl-CoA.

Reactions among these elements:
1. Dihydroxyacetone phosphate + NADH => Glycerol 3-phosphate + NAD; enzyme: Glycerol-3-phosphate dehydrogenase [NAD(+)], cytoplasmic (GPD1)
2. Gondoyl-CoA + Glycerol 3-phosphate => Coenzyme A + LysoPA(20:1(11Z)/0:0); enzyme: Glycerol-3-phosphate acyltransferase (GNPAT)
3. LysoPA(20:1(11Z)/0:0) + Palmitoleyl-CoA => Coenzyme A + PA(20:1(11Z)/16:1(9Z)); enzyme: 1-Acyl-sn-glycerol-3-phosphate acyltransferase
4. PA(20:1(11Z)/16:1(9Z)) + Water => DG(20:1(11Z)/16:1(9Z)/0:0) + Phosphate; enzyme: Phosphatidate phosphatase
5. DG(20:1(11Z)/16:1(9Z)/0:0) + Gondoyl-CoA => TG(20:1(11Z)/16:1(9Z)/20:1(11Z)) + Coenzyme A; enzyme: Diacylglycerol O-acyltransferase

Proteins:
Glycerol-3-phosphate dehydrogenase [NAD(+)], cytoplasmic (GPD1, Q5EA88)

Metabolites:
Coenzyme A; DG(20:1(11Z)/16:1(9Z)/0:0); Dihydroxyacetone phosphate; Glycerol 3-phosphate; Gondoyl-CoA; Hydrogen Ion; LysoPA(20:1(11Z)/0:0); NAD; NADH; PA(20:1(11Z)/16:1(9Z)); Palmitoleyl-CoA; Phosphate; TG(20:1(11Z)/16:1(9Z)/20:1(11Z)); Water

References:
PMID 16305752, PMID 16276094, PMID 11860120, PMID 19393038, PMID 11827942, PMID 12077321